Pathway: Carbon fixation in photosynthetic organisms - Pontibacillus sp. ALD_SL1
KEGG pathway pona00710
Organism: Pontibacillus sp. ALD_SL1 (Prokaryotes > Bacteria > Bacilli > Pontibacillus)
The steps and any description are KEGG's general ones. This genome's genes are matched to them by orthology.
Only part of this genome's gene assignments is listed here.
Class: Metabolism > Energy metabolism

Reductive pentose phosphate cycle (Calvin cycle) (module M00165, partly present):
Step 1: CO2 + D-Ribulose 1,5-bisphosphate => 3-Phospho-D-glycerate. Reaction R00024.
Step 2: 3-Phospho-D-glycerate => 3-Phospho-D-glyceroyl phosphate. Reaction R01512.
Step 3: 3-Phospho-D-glyceroyl phosphate => D-Glyceraldehyde 3-phosphate. D-Glyceraldehyde 3-phosphate + Orthophosphate + NAD+ <=> 3-Phospho-D-glyceroyl phosphate + NADH + H+ (R01061, EC 1.2.1.12, 1.2.1.59). Catalysed by glyceraldehyde 3-phosphate dehydrogenase (phosphorylating): gap (IMZ31_15905); glyceraldehyde-3-phosphate dehydrogenase (NAD(P)+) (phosphorylating): IMZ31_14060. Alternatively: D-Glyceraldehyde 3-phosphate + Orthophosphate + NADP+ <=> 3-Phospho-D-glyceroyl phosphate + NADPH + H+ (R01063, EC 1.2.1.59). Catalysed by glyceraldehyde-3-phosphate dehydrogenase (NAD(P)+) (phosphorylating): IMZ31_14060.
Step 4: D-Glyceraldehyde 3-phosphate => Glycerone phosphate. Reaction R01015.
Step 5: D-Glyceraldehyde 3-phosphate + Glycerone phosphate => D-Fructose 1,6-bisphosphate. D-Fructose 1,6-bisphosphate <=> Glycerone phosphate + D-Glyceraldehyde 3-phosphate (R01068, EC 4.1.2.13). Catalysed by fructose-bisphosphate aldolase, class II: fba (IMZ31_17655).
Step 6: D-Fructose 1,6-bisphosphate => D-Fructose 6-phosphate. D-Fructose 1,6-bisphosphate + H2O <=> D-Fructose 6-phosphate + Orthophosphate (R00762, EC 3.1.3.11). Catalysed by fructose-1,6-bisphosphatase II: glpX (IMZ31_15290), glpX (IMZ31_17640).
Step 7: D-Fructose 6-phosphate + D-Glyceraldehyde 3-phosphate <=> D-Erythrose 4-phosphate + D-Xylulose 5-phosphate (R01067, EC 2.2.1.1). Catalysed by transketolase: tkt (IMZ31_09015).
Step 8: D-Erythrose 4-phosphate + Glycerone phosphate => Sedoheptulose 1,7-bisphosphate. Sedoheptulose 1,7-bisphosphate <=> Glycerone phosphate + D-Erythrose 4-phosphate (R01829, EC 4.1.2.13). Catalysed by fructose-bisphosphate aldolase, class II: fba.
Step 9: From the product of step 7: D-Erythrose 4-phosphate + D-Fructose 6-phosphate => Sedoheptulose 7-phosphate + D-Glyceraldehyde 3-phosphate. Sedoheptulose 7-phosphate + D-Glyceraldehyde 3-phosphate <=> D-Erythrose 4-phosphate + D-Fructose 6-phosphate (R08575, EC 2.2.1.2). Catalysed by transaldolase: fsa (IMZ31_17650).
Step 10: From the product of step 8: Sedoheptulose 1,7-bisphosphate => Sedoheptulose 7-phosphate. Reaction R01845.
Step 11: Sedoheptulose 7-phosphate + D-Glyceraldehyde 3-phosphate <=> D-Ribose 5-phosphate + D-Xylulose 5-phosphate (R01641, EC 2.2.1.1). Catalysed by transketolase: tkt.
Step 12: D-Ribose 5-phosphate <=> D-Ribulose 5-phosphate (R01056, EC 5.3.1.6). Catalysed by ribose 5-phosphate isomerase B: rpiB (IMZ31_17555).
Step 13: From the product of step 11: D-Xylulose 5-phosphate => D-Ribulose 5-phosphate. Reaction R01529.
Step 14: D-Ribulose 5-phosphate => D-Ribulose 1,5-bisphosphate. Reaction R01523.

Further reactions:
- Oxaloacetate => (S)-Malate. (S)-Malate + NAD+ <=> Oxaloacetate + NADH + H+ (R00342, EC 1.1.1.37). Catalysed by malate dehydrogenase: mdh (IMZ31_14110).
- Oxaloacetate => Phosphoenolpyruvate. ATP + Oxaloacetate <=> ADP + Phosphoenolpyruvate + CO2 (R00341, EC 4.1.1.49). Catalysed by phosphoenolpyruvate carboxykinase (ATP): pckA (IMZ31_14725).
